One subsystem of AGORA2 Ruminococcaceae nov ERR1022445, a genome-scale metabolic model of Ruminococcaceae nov ERR1022445, version 2.01: 3 reactions and 9 genes.

- L-Arogenate + NAD+ ⇌ CO2 + NADH + L-tyrosine in the cytosol. Arogenate dehydrogenase (NAD+) (EC 1.3.1.43), encoded by ERR1022445.contigs.RAST.CDS.325.
- L-Arogenate + NADP+ ⇌ CO2 + NADPH + L-tyrosine in the cytosol. Arogenate dehydrogenase (NADP+) (EC 1.3.1.78), encoded by ERR1022445.contigs.RAST.CDS.325.
- 2-Oxoglutarate + L-tyrosine ⇌ 3-(4-hydroxyphenyl)pyruvate + L-glutamate in the cytosol. Tyrosine Transaminase (EC 2.6.1.1, 2.6.1.5, 2.6.1.57, 2.6.1.9), encoded by (ERR1022445.contigs.RAST.CDS.2593 or ERR1022445.contigs.RAST.CDS.2084 or ERR1022445.contigs.RAST.CDS.2083 or ERR1022445.contigs.RAST.CDS.1992 or ERR1022445.contigs.RAST.CDS.4016 or ERR1022445.contigs.RAST.CDS.1535 or ERR1022445.contigs.RAST.CDS.1476) or ERR1022445.contigs.RAST.CDS.2593 or (ERR1022445.contigs.RAST.CDS.3958 and unknown gene).

Subsystem: Tyrosine metabolism